EMBL GEMs Capnocytophaga ochracea DSM 7271: Nucleotide Metabolism
Organism: Capnocytophaga ochracea DSM 7271
4 reactions and 4 genes.
The model file names no subsystems; reactions are grouped by the subsystem or pathway that their identifiers have in BiGG, VMH, KEGG or MetaCyc, so a group may be only a fragment of its pathway.

reaction | equation | compartment | EC | gene rule | PMID
ADK2: Adenylate kinase (Inorganic triphosphate) | AMP + Inorganic triphosphate <-> ADP + Diphosphate | cytosol | 2.7.4.3 | COCH_RS11290 | -
CMPDAi: CMP deaminase | CMP + H+ + H2O -> Ammonium + UMP | cytosol | 3.5.4.12 | COCH_RS06890 | -
CTPS1: CTP synthase  NH3 | ATP + Ammonium + UTP -> ADP + CTP + 2 H+ + Phosphate | cytosol | 6.3.4.2 | COCH_RS00785 | -
MCSNAH: 5-Methylcytosine aminohydrolase | H+ + H2O + 5-Methylcytosine <-> Ammonium + Thymine | cytosol | 3.5.4.1 | COCH_RS08355 | -